L-ornithine biosynthesis II in Nostoc punctiforme
Subsystem of Nostoc-punctiforme (paromita98/RECONSTRUCTION-OF-GENOME-SCALE-METABOLIC-MODEL), a genome-scale metabolic model of Nostoc punctiforme. It holds 5 reactions and 3 genes.

1. L-Ornithine:2-oxo-acid aminotransferase (rxn00467_c0), EC 2.6.1.13
   2-Oxoglutarate + Ornithine ⇌ L-Glutamate + L-Glutamate5-semialdehyde  (cytosol)

2. ATP:L-glutamate 5-phosphotransferase (rxn00179_c0), EC 2.7.2.11
   ATP + L-Glutamate ⇌ ADP + L-Glutamyl 5-phosphate  (cytosol)
   Genes: NC_010628_1_412927_414012

3. L-glutamate-5-semialdehyde:NADP+ 5-oxidoreductase (phosphorylating) (rxn02373_c0), EC 1.2.1.41
   H+ + NADPH + L-Glutamyl 5-phosphate → Phosphate + NADP + L-Glutamate5-semialdehyde  (cytosol)
   Genes: NC_010628_1_352555_351392 or NC_010628_1_7987664_7986456

4. L-ornithine:2-oxoglutarate aminotransferase (rxn00468_c0), EC 2.6.1.13
   2-Oxoglutarate + Ornithine → H2O + H+ + L-Glutamate + 3,4-Dihydro-2H-Pyrrole-2-carboxylate  (cytosol)

5. (S)-4-Amino-5-oxopentanoate:NADP+ 5-oxidoreductase (rxn02990_c0), EC 1.2.1.41
   NADPH + L-Glutamyl 1-phosphate → Phosphate + NADP + L-Glutamate1-semialdehyde  (cytosol)
   Genes: NC_010628_1_352555_351392 or NC_010628_1_7987664_7986456

Genes: NC_010628_1_412927_414012, NC_010628_1_352555_351392, NC_010628_1_7987664_7986456